Mannan Metabolism in an organism or community that the file does not name
Subsystem of P3_C8 (Mvgnu/glyclact), a genome-scale metabolic model of an organism or community that the file does not name. It holds 4 reactions and 1 gene.
The model file names no subsystems; reactions are grouped by the subsystem or pathway that their identifiers have in BiGG, VMH, KEGG or MetaCyc, so a group may be only a fragment of its pathway.

reaction | equation | compartment | EC | gene rule | PMID
GALMAN4: Hydrolysis of galactomannan | Galactomannan(n=4 repeat units mannose, alpha-1,4 man) + 3 H2O => D-Galactose + 3 D-Mannose | cytosol | - | BCBOFKEN_05968 | -
GALMAN6: Hydrolysis of galactomannan | Galactomannan(n=6 repeat units mannose, alpha-1,4 man) + 5 H2O => 2 D-Galactose + 4 D-Mannose | cytosol | - | BCBOFKEN_05968 | -
GLCMAN4: Hydrolysis of glucomannan | Glucomannan (n=4 repeat units, glc beta-1,4 man) + 3 H2O => D-Glucose + 3 D-Mannose | cytosol | - | BCBOFKEN_05968 | -
GLCMAN6: Hydrolysis of glucomannan | Glucomannan (n=6 repeat units, glc beta-1,4 man) + 5 H2O => 2 D-Glucose + 4 D-Mannose | cytosol | - | BCBOFKEN_05968 | -